SRR9274897.asm1 (Gibbons-Lab/2021_microbiome_course_data): Iron uptake and metabolism
Organism: an organism or community that the file does not name
8 reactions and 4 genes.
The model file names no subsystems; reactions are grouped by the subsystem or pathway that their identifiers have in BiGG, VMH, KEGG or MetaCyc, so a group may be only a fragment of its pathway.

reaction | equation | compartment | EC | gene rule | PMID
Carboxymycobactin secretion  to periplasm | Carboxymycobactin T (R=8 carbon, final carbon is carboxyl group) [cytosol] + H+ [periplasm] -> Carboxymycobactin T (R=8 carbon, final carbon is carboxyl group) [periplasm] + H+ [cytosol] | several | - | - | -
Carboxymycobactin secretion  to extracellular | Carboxymycobactin T (R=8 carbon, final carbon is carboxyl group) [periplasm] + H+ [periplasm] -> Carboxymycobactin T (R=8 carbon, final carbon is carboxyl group) [extracellular space] + H+ [cytosol] | several | - | - | -
Iron transport from ferric dicitrate via ABC system  periplasm | ATP [cytosol] + Fe(III)dicitrate [periplasm] + H2O [cytosol] -> ADP [cytosol] + Fe(III)dicitrate [cytosol] + H+ [cytosol] + Phosphate [cytosol] | several | - | k141_150_22 and k141_48_104 | -
Ferric dicitrate chelation | 2 Citrate + Iron (Fe3+) <-> Fe(III)dicitrate | cytosol | - | none (spontaneous) | -
Ferrypioverdine  Pputida specific  Ton dependent transport | Ferrypyoverdine P putida KT2440 specific [extracellular space] + H+ [periplasm] -> Ferrypyoverdine P putida KT2440 specific [periplasm] + H+ [cytosol] | several | - | - | -
Ferrypyoverdine  dissociation reduction  Pputida specific | 2 Ferrypyoverdine P putida KT2440 specific + Reduced pyrroloquinoline-quinone <-> 2 Fe2+ + 2 H+ + Pyrroloquinoline-quinone + 2 Pyoverdine P putida specific | periplasm | - | - | -
Pyoverdine export system | ATP [cytosol] + H2O [cytosol] + Pyoverdine P putida specific [periplasm] -> ADP [cytosol] + H+ [cytosol] + Phosphate [cytosol] + Pyoverdine P putida specific [extracellular space] | several | - | k141_122_18 and k141_42_71 | -
Ferripyoverdine complex formation  P putida KT2440 specific | Iron (Fe3+) + Pyoverdine P putida specific <-> Ferrypyoverdine P putida KT2440 specific | extracellular space | - | none (spontaneous) | -